A KEGG organism pathway
Organism: Sphingobium sp. YG1 (Prokaryotes > Bacteria > Alphaproteobacteria > Sphingobium)
Genes are placed on KEGG's reference pathway by orthology. The organism may not use every step.

## Genes
- YGS_C1P0002: peptidylprolyl isomerase [K03767; EC 5.2.1.8]
- YGS_C1P2842: peptidylprolyl isomerase [K03767; EC 5.2.1.8]

The pathway described above: Viral life cycle - HIV-1 - Sphingobium sp. YG1
KEGG pathway spyg03250
Class: Genetic Information Processing > Information processing in viruses
